Leptolyngbya_sp.O-77 (paromita98/RECONSTRUCTION-OF-GENOME-SCALE-METABOLIC-MODEL): succinate to cytochrome bo oxidase electron transfer
Organism: an organism or community that the file does not name
6 reactions and 2 genes.

reaction | equation | compartment | EC | gene rule | PMID
fumarate reductase | Fumarate + Menaquinol 8 => Succinate + Menaquinone 8 | cytosol | 1.3.5.1 | NZ_AP017367_1_1812953_1811457 | -
fumarate reductase complex (i.e. FRD, involved in anaerobic respiration, repressed in aerobic respiration) | Succinate + Ubiquinone-8 => Fumarate + Ubiquinol-8 | cytosol | 1.3.5.1 | NZ_AP017367_1_2051382_2053028 | -
fumarate reductase | Fumarate + 2-Demethylmenaquinol 8 => Succinate + 2-Demethylmenaquinone 8 | cytosol | 1.3.5.1 | NZ_AP017367_1_1812953_1811457 | -
Succinic dehydrogenase | Succinate + Ubiquinone-6 => Fumarate + Ubiquinol-6 | cytosol | 1.3.5.1 | NZ_AP017367_1_2051382_2053028 | -
succinate dehydrogenase (menaquinol 7:0 proton) | Fumarate [cytosol] + mql7 [extracellular space] <=> Succinate [cytosol] + Menaquinone 7 [extracellular space] | several | 1.3.5.1 | NZ_AP017367_1_1812953_1811457 | -
succinate dehydrogenase (methylmenaquinol 7: 0proton) | Fumarate [cytosol] + methymenaquinol 7 [extracellular space] => Succinate [cytosol] + methylmenaquinone 7 [extracellular space] | several | 1.3.5.1 | NZ_AP017367_1_1812953_1811457 | -

Genes: NZ_AP017367_1_1812953_1811457, NZ_AP017367_1_2051382_2053028